AGORA2 Escherichia coli 2770900: Cell wall biosynthesis
Organism: Escherichia coli 2770900
49 reactions and 42 genes.

- CMP + 2 H+ + Plasmenylethanolamine ⇌ 1-Alkenyl-2-acylglycerol + CDP-ethanolamine(1-) in the cytosol. R07384, encoded by EC2770900_RS00415 or WP_000964131.1.
- Ethanolamine → Acetaldehyde + Ammonium in the cytosol. Ethanolamine ammonia-lyase (EC 4.3.1.7), encoded by (WP_001399187.1 or EC2770900_RS13205) or (WP_000372364.1 or EC2770900_RS13200) or (WP_000423729.1 or EC2770900_RS06360).
- Ethanolamine + phosphate → (2-Aminoethyl)phosphonate + Hydrogen peroxide in the cytosol. Ethanolamine phosphorylase (EC 4.99.1.-), encoded by EC2770900_RS18540.
- Acetyl-CoA + D-Glucosamine 1-phosphate → N-Acetyl-D-glucosamine 1-phosphate + CoA + H+ in the cytosol. glucosamine-1-phosphate N-acetyltransferase (EC 2.3.1.157), encoded by 1116014.3.4023_5_4.peg or 1116014.3.4024_5_4.peg.
- ATP + Ammonium + Undecaprenyl-diphospho-N-acetylmuramoyl-(N-acetylglucosamine)-L-alanyl-D-glutamyl-L-lysyl-D-alanyl-D-alanine → ADP + H+ + phosphate + Undecaprenyl-diphospho-N-acetylmuramoyl-(N-acetylglucosamine)-L-alanyl-D-glutaminyl-L-lysyl-D-alanyl-D-alanine in the cytosol. glutamine synthetase (uaaAgld) (EC 6.3.1.2), encoded by WP_001726606.1 or EC2770900_RS21140.
- 3-hydroxyadipyl-CoA + NAD+ → 2 H+ + NADH + 3-Oxoadipyl-CoA in the cytosol. 3-hydroxybutyryl-CoA dehydrogenase (EC 1.1.1.157), no gene assigned.
- Glycerol 3-phosphate + fa6coa,Iso-C16:0 CoA Isohexadecanoyl-CoA ⇌ 1-hexadecanoyl-sn-glycerol 3-phosphate + CoA in the cytosol. Hexadecanoyl(palmitoyl)-glycerol-3-phosphate O-acyltransferase, encoded by (EC2770900_RS22175 or WP_001272796.1) or (EC2770900_RS05815 and EC2770900_RS17245).
- D-Glucosamine 1-phosphate ⇌ D-Glucosamine 6-phosphate in the cytosol. phosphoglucosamine mutase (EC 5.4.2.10), encoded by 1116014.3.3512_3.peg.
- Prenol-45n teichoic acid + 45 UDPglucose ⇌ 45 H+ + Prenol-45n teichoic acid-glucose substituted + 45 UDP in the cytosol. Polyglycerol-phosphate alpha-glucosyltransferase, encoded by EC2770900_RS11205.
- Glycerol 3-phosphate + Stearoyl-CoA (n-C18:0CoA) → 1-octadecanoyl-sn-glycerol 3-phosphate + CoA in the cytosol. Stearoyl-glycerol-3-phosphate O-acyltransferase, encoded by (WP_001272796.1 or EC2770900_RS22175) or (EC2770900_RS05815 and EC2770900_RS17245).
- Glycerol 3-phosphate + Tetradecanoyl-CoA (n-C14:0CoA) ⇌ 1-tetradecanoyl-sn-glycerol 3-phosphate + CoA in the cytosol. Tetradecanoyl-CoA(myristoyl)-glycerol-3-phosphate O-acyltransferase, encoded by (WP_001272796.1 or EC2770900_RS22175) or (EC2770900_RS17245 and EC2770900_RS05815).
- dTDP-4-dehydro-6-deoxy-alpha-D-glucose(2-) + L-glutamate → 2-Oxoglutarate + dTDP-4-amino-4,6-dideoxy-D-galactose in the cytosol. dTDP-4-amino-4,6-dideoxy-D-glucose transaminase (EC 2.6.1.59), encoded by EC2770900_RS20740.
- Acetyl-CoA + dTDP-4-amino-4,6-dideoxy-D-galactose → CoA + dTDP-4-acetamido-4,6-dideoxy-D-galactose + H+ in the cytosol. dTDP-4-amino-4,6-dideoxy-D-glucose acetyltransferase (EC 2.3.1.210), encoded by EC2770900_RS20735.
- dTDP-4-dehydro-6-deoxy-alpha-D-glucose(2-) → dTDP-4-dehydro-6-deoxy-L-mannose(2-) in the cytosol. DTDP-4-Dehydrorhamnose 3, 5-Epimerase (EC 5.1.3.13), encoded by EC2770900_RS11250 or WP_001100786.1.
- Myristoyllipoteichoic acid (n=24), linked, unsubstituted + 24 UDPglucose ⇌ 24 H+ + Myristoyllipoteichoic acid (n=24), linked, glucose substituted + 24 UDP in the cytosol. Myristoyl-lipoteichoic acid synthesis n=24 linked glucose substituted, encoded by EC2770900_RS11205.
- Palmitoyllipoteichoic acid (n=24), linked, unsubstituted + 24 UDPglucose ⇌ 24 H+ + Palmitoyllipoteichoic acid (n=24), linked, glucose substituted + 24 UDP in the cytosol. Palmitoyl-lipoteichoic acid synthesis n=24 linked glucose substituted, encoded by EC2770900_RS11205.
- Stearoyllipoteichoic acid (n=24), linked, unsubstituted + 24 UDPglucose ⇌ 24 H+ + Stearoyllipoteichoic acid (n=24), linked, glucose substituted + 24 UDP in the cytosol. Stearoyl-lipoteichoic acsd synthesis n=24 linked glucose substituted, encoded by EC2770900_RS11205.
- Anteisopentadecanoyllipoteichoic acid (n=24), linked, unsubstituted + 24 UDPglucose ⇌ Anteisopentadecanoyllipoteichoic acid (n=24), linked, glucose substituted + 24 H+ + 24 UDP in the cytosol. Anteisopentadecanoyl-lipoteichoic acid synthesis n=24 linked glucose substituted, encoded by EC2770900_RS11205.
- Anteisoheptadecanoyllipoteichoic acid (n=24), linked, unsubstituted + 24 UDPglucose ⇌ Anteisoheptadecanoyllipoteichoic acid (n=24), linked, glucose substituted + 24 H+ + 24 UDP in the cytosol. Anteisoheptadecanoyl-lipoteichoic acid synthesis n=24 linked glucose substituted, encoded by EC2770900_RS11205.
- Isotetradecanoyllipoteichoic acid (n=24), linked, unsubstituted + 24 UDPglucose ⇌ 24 H+ + Isotetradecanoyllipoteichoic acid (n=24), linked, glucose substituted + 24 UDP in the cytosol. Isotetradecanoyl-lipoteichoic acid synthesis n=24 linked glucose substituted, encoded by EC2770900_RS11205.
- Isopentadecanoyllipoteichoic acid (n=24), linked, unsubstituted + 24 UDPglucose ⇌ 24 H+ + Isopentadecanoyllipoteichoic acid (n=24), linked, glucose substituted + 24 UDP in the cytosol. Isopentadecanoyl-lipoteichoic acid synthesis n=24 linked glucose substituted, encoded by EC2770900_RS11205.
- Isohexadecanoyllipoteichoic acid (n=24), linked, unsubstituted + 24 UDPglucose ⇌ 24 H+ + Isohexadecanoyllipoteichoic acid (n=24), linked, glucose substituted + 24 UDP in the cytosol. Isohexadecanoyl-lipoteichoic acid synthesis n=24 linked glucose substituted, encoded by EC2770900_RS11205.
- Isoheptadecanoyllipoteichoic acid (n=24), linked, unsubstituted + 24 UDPglucose ⇌ 24 H+ + Isoheptadecanoyllipoteichoic acid (n=24), linked, glucose substituted + 24 UDP in the cytosol. Isoheptadecanoyl-lipoteichoic acid synthesis n=24 linked glucose substituted, encoded by EC2770900_RS11205.
- Myristoyllipoteichoic acid (n=24), linked, unsubstituted + 24 UDP-N-acetyl-alpha-D-glucosamine(2-) ⇌ 24 H+ + Myristoyllipoteichoic acid (n=24), linked, N-acetyl-D-glucosamine + 24 UDP in the cytosol. myristoyl-lipoteichoic acid synthesis (n=24), linked, N-acetylglucosamine substituted (EC 2.7.8.-), encoded by EC2770900_RS20705.
- Palmitoyllipoteichoic acid (n=24), linked, unsubstituted + 24 UDP-N-acetyl-alpha-D-glucosamine(2-) ⇌ 24 H+ + Palmitoyllipoteichoic acid (n=24), linked, N-acetyl-D-glucosamine + 24 UDP in the cytosol. palmitoyl-lipoteichoic acid synthesis (n=24), linked, N-acetylglucosamine substituted (EC 2.7.8.-), encoded by EC2770900_RS20705.
- Stearoyllipoteichoic acid (n=24), linked, unsubstituted + 24 UDP-N-acetyl-alpha-D-glucosamine(2-) ⇌ 24 H+ + Stearoyllipoteichoic acid (n=24), linked, N-acetyl-D-glucosamine + 24 UDP in the cytosol. stearoyl-lipoteichoic acid synthesis (n=24), linked, N-acetylglucosamine substituted (EC 2.7.8.-), encoded by EC2770900_RS20705.
- Anteisopentadecanoyllipoteichoic acid (n=24), linked, unsubstituted + 24 UDP-N-acetyl-alpha-D-glucosamine(2-) ⇌ Anteisopentadecanoyllipoteichoic acid (n=24), linked, N-acetyl-D-glucosamine + 24 H+ + 24 UDP in the cytosol. anteisopentadecanoyl-lipoteichoic acid synthesis (n=24), linked, N-acetylglucosamine substituted (EC 2.7.8.-), encoded by EC2770900_RS20705.
- Anteisoheptadecanoyllipoteichoic acid (n=24), linked, unsubstituted + 24 UDP-N-acetyl-alpha-D-glucosamine(2-) ⇌ Anteisoheptadecanoyllipoteichoic acid (n=24), linked, N-acetyl-D-glucosamine + 24 H+ + 24 UDP in the cytosol. anteisoheptadecanoyl-lipoteichoic acid synthesis (n=24), linked, N-acetylglucosamine substituted (EC 2.7.8.-), encoded by EC2770900_RS20705.
- Isotetradecanoyllipoteichoic acid (n=24), linked, unsubstituted + 24 UDP-N-acetyl-alpha-D-glucosamine(2-) ⇌ 24 H+ + Isotetradecanoyllipoteichoic acid (n=24), linked, N-acetyl-D-glucosamine + 24 UDP in the cytosol. isotetradecanoyl-lipoteichoic acid synthesis (n=24), linked, N-acetylglucosamine substituted (EC 2.7.8.-), encoded by EC2770900_RS20705.
- Isopentadecanoyllipoteichoic acid (n=24), linked, unsubstituted + 24 UDP-N-acetyl-alpha-D-glucosamine(2-) ⇌ 24 H+ + Isopentadecanoyllipoteichoic acid (n=24), linked, N-acetyl-D-glucosamine + 24 UDP in the cytosol. isopentadecanoyl-lipoteichoic acid synthesis (n=24), linked, N-acetylglucosamine substituted (EC 2.7.8.-), encoded by EC2770900_RS20705.
- Isohexadecanoyllipoteichoic acid (n=24), linked, unsubstituted + 24 UDP-N-acetyl-alpha-D-glucosamine(2-) ⇌ 24 H+ + Isohexadecanoyllipoteichoic acid (n=24), linked, N-acetyl-D-glucosamine + 24 UDP in the cytosol. isohexadecanoyl-lipoteichoic acid synthesis (n=24), linked, N-acetylglucosamine substituted (EC 2.7.8.-), encoded by EC2770900_RS20705.
- Isoheptadecanoyllipoteichoic acid (n=24), linked, unsubstituted + 24 UDP-N-acetyl-alpha-D-glucosamine(2-) ⇌ 24 H+ + Isoheptadecanoyllipoteichoic acid (n=24), linked, N-acetyl-D-glucosamine + 24 UDP in the cytosol. isoheptadecanoyl-lipoteichoic acid synthesis (n=24), linked, N-acetylglucosamine substituted (EC 2.7.8.-), encoded by EC2770900_RS20705.
- H+ + NADPH + UDP-N-acetyl-3-O-(1-carboxyvinyl)-D-glucosamine → NADP+ + UDP-N-acetylmuramate in the cytosol. UDP-N-acetylenolpyruvoylglucosamine reductase (EC 1.1.1.158), encoded by EC2770900_RS01020 or WP_001016682.1.
- L-alanine + ATP + UDP-N-acetylmuramate → ADP + H+ + phosphate + UDP-N-acetylmuramoyl-L-alanine in the cytosol. UDP-N-acetylmuramoyl-L-alanine synthetase (EC 6.3.2.8), encoded by EC2770900_RS00435 or (WP_000044868.1 or WP_000919231.1).
- ATP + D-Glutamate + UDP-N-acetylmuramoyl-L-alanine → ADP + H+ + phosphate + UDP-N-acetylmuramoyl-L-alanyl-D-glutamate in the cytosol. UDP-N-acetylmuramoyl-L-alanyl-D-glutamate synthetase (EC 6.3.2.9), encoded by EC2770900_RS00420.
- ATP + L-lysine + UDP-N-acetylmuramoyl-L-alanyl-D-glutamate ⇌ ADP + H+ + phosphate + UDP-N-acetylmuramoyl-L-alanyl-alpha-D-glutamyl-L-lysine in the cytosol. UDP-N-acetylmuramoyl-L-alanyl-D-glutamate:L-lysine ligase, encoded by EC2770900_RS15965 or WP_000192748.1.
- meso-2,6-Diaminoheptanedioate + ATP + UDP-N-acetylmuramoyl-L-alanyl-D-glutamate → ADP + H+ + phosphate + UDP-N-acetylmuramoyl-L-alanyl-D-gamma-glutamyl-meso-2,6-diaminopimelate in the cytosol. UDP-N-acetylmuramoyl-L-alanyl-D-glutamyl-meso-2,6-diaminopimelate synthetase (EC 6.3.2.13), encoded by EC2770900_RS00405.
- D-Alanyl-D-alanine + ATP + UDP-N-acetylmuramoyl-L-alanyl-D-gamma-glutamyl-meso-2,6-diaminopimelate → ADP + H+ + phosphate + UDP-N-acetylmuramoyl-L-alanyl-D-glutamyl-meso-2,6-diaminopimeloyl-D-alanyl-D-alanine in the cytosol. UDP-N-acetylmuramoyl-L-alanyl-D-glutamyl-meso-2,6-diaminopimeloyl-D-alanyl-D-alanine synthetase (EC 6.3.2.15), no gene assigned.
- Undecaprenyl phosphate + UDP-N-acetylmuramoyl-L-alanyl-D-glutamyl-meso-2,6-diaminopimeloyl-D-alanyl-D-alanine → Undecaprenyl-diphospho-N-acetylmuramoyl-L-alanyl-D-glutamyl-meso-2,6-diaminopimeloyl-D-alanyl-D-alanine + UMP in the cytosol. phospho-N-acetylmuramoyl-pentapeptide-transferase (meso-2,6-diaminopimelate) (EC 2.7.8.13), encoded by WP_000964131.1 or EC2770900_RS00415.
- UDP-N-acetyl-alpha-D-glucosamine(2-) + Undecaprenyl-diphospho-N-acetylmuramoyl-L-alanyl-D-glutamyl-meso-2,6-diaminopimeloyl-D-alanyl-D-alanine → H+ + Undecaprenyl-diphospho-N-acetylmuramoyl-(N-acetylglucosamine)-L-ala-D-glu-meso-2,6-diaminopimeloyl-D-ala-D-ala + UDP in the cytosol. UDP-N-acetylglucosamine-N-acetylmuramyl-(pentapeptide)pyrophosphoryl-undecaprenol N-acetylglucosamine transferase (EC 2.4.1.227), encoded by EC2770900_RS00430 or WP_000016559.1.
- ATP + Ammonium + Undecaprenyl-diphospho-N-acetylmuramoyl-(N-acetylglucosamine)-L-ala-D-glu-meso-2,6-diaminopimeloyl-D-ala-D-ala → ADP + H+ + phosphate + Undecaprenyl-diphospho-N-acetylmuramoyl-(N-acetylglucosamine)-L-alanyl-D-glutaminyl-meso-2,6-diaminopimeloyl-D-alanyl-D-alanine in the cytosol. glutamine synthetase (uaagmda) (EC 6.3.1.2), encoded by WP_001726606.1 or EC2770900_RS21140.
- Peptidoglycan polymer (n-1 subunits) + H+ + Undecaprenyl-diphospho-N-acetylmuramoyl-(N-acetylglucosamine)-L-ala-D-glu-meso-2,6-diaminopimeloyl-D-ala-D-ala → Peptidoglycan polymer (n subunits) + CO2 + Undecaprenyl diphosphate in the cytosol. Peptidoglycan subunit synthesis, encoded by EC2770900_RS00730 or EC2770900_RS18675.
- H2O + Undecaprenyl diphosphate → H+ + phosphate + Undecaprenyl phosphate in the cytosol. undecaprenyl-diphosphatase (EC 3.6.1.27), encoded by EC2770900_RS17235 or WP_001307079.1 or WP_001305111.1.
- UDP-N-acetyl-alpha-D-glucosamine(2-) + Undecaprenyl phosphate → UMP + Undecaprenyl diphospho N-acetyl-glucosamine in the cytosol. UDP-N-acetylglucosamine:undecaprenylphosphate N-acetylglucosamine -1-phosphate transferase (EC 2.7.8.33), encoded by EC2770900_RS20705.
- UDP-N-acetylmuramoyl-L-alanyl-gamma-D-glutamyl-L-lysyl-D-alanyl-D-alanine + Undecaprenyl phosphate → Undecaprenyl-diphospho-N-acetylmuramoyl-L-alanyl-gamma-D-glutamyl-L-lysyl-D-alanyl-D-alanine + UMP in the cytosol. phospho-N-acetylmuramoyl-pentapeptide-transferase (gamma-glutamate) (EC 2.7.8.13), encoded by WP_000964131.1 or EC2770900_RS00415.
- Undecaprenyl-diphospho-N-acetylmuramoyl-L-alanyl-gamma-D-glutamyl-L-lysyl-D-alanyl-D-alanine + UDP-N-acetyl-alpha-D-glucosamine(2-) → H+ + Undecaprenyl-diphospho-N-acetylmuramoyl-(N-acetylglucosamine)-L-alanyl-gamma-D-glutamyl-L-lysyl-D-alanyl-D-alanine + UDP in the cytosol. UDP-N-acetylglucosamine-N-acetylmuramyl-(pentapeptide)pyrophosphoryl-undecaprenol N-acetylglucosamine transferase (EC 2.4.1.227), encoded by WP_000016559.1 or EC2770900_RS00430.
- ATP + Ammonium + Undecaprenyl-diphospho-N-acetylmuramoyl-(N-acetylglucosamine)-L-alanyl-gamma-D-glutamyl-L-lysyl-D-alanyl-D-alanine → ADP + H+ + phosphate + Undecaprenyl-diphospho-N-acetylmuramoyl-(N-acetylglucosamine)-L-alanyl-D-isoglutaminyl-L-lysyl-D-alanyl-D-alanine in the cytosol. glutamine synthetase (uaaGgla) (EC 6.3.1.2), encoded by EC2770900_RS21140 or WP_001726606.1.
- Farnesyl diphosphate + 8 Isopentenyl diphosphate → 8 Diphosphate + Undecaprenyl diphosphate in the cytosol. Undecaprenyl diphosphate synthase (EC 2.5.1.31), encoded by EC2770900_RS00845.
- 2-Octaprenyl-6-methoxy-1,4-benzoquinone + S-Adenosyl-L-methionine → 2-Octaprenyl-3-methyl-6-methoxy-1,4-benzoquinone + S-Adenosyl-L-homocysteine + H+ in the cytosol. URFGTT (EC 2.1.1.-), encoded by 1116014.3.4124_13.peg.

Genes: EC2770900_RS20705, EC2770900_RS15965, WP_000192748.1, EC2770900_RS00415, WP_000964131.1, WP_001399187.1, EC2770900_RS13205, WP_000372364.1, EC2770900_RS13200, WP_000423729.1, EC2770900_RS06360, EC2770900_RS18540, 1116014.3.4023_5_4.peg, 1116014.3.4024_5_4.peg, WP_001726606.1, EC2770900_RS21140, EC2770900_RS22175, WP_001272796.1, EC2770900_RS05815, EC2770900_RS17245, EC2770900_RS00730, EC2770900_RS18675, 1116014.3.3512_3.peg, EC2770900_RS11205, EC2770900_RS20735, EC2770900_RS20740, EC2770900_RS11250, WP_001100786.1, EC2770900_RS00405, WP_000016559.1, EC2770900_RS00430, EC2770900_RS00420, EC2770900_RS00435, WP_000044868.1, WP_000919231.1, EC2770900_RS01020, WP_001016682.1, EC2770900_RS17235, WP_001307079.1, WP_001305111.1, EC2770900_RS00845, 1116014.3.4124_13.peg